One subsystem of SRR9222072.asm1 (Gibbons-Lab/2021_microbiome_course_data), a genome-scale metabolic model of an organism or community that the file does not name: 10 reactions and 9 genes.
The model file names no subsystems; reactions are grouped by the subsystem or pathway that their identifiers have in BiGG, VMH, KEGG or MetaCyc, so a group may be only a fragment of its pathway.

reaction | equation | compartment | EC | gene rule | PMID
6-phospho-beta-galactosidase | H2O + Lactose-6-phosphate <=> D-Galactose 6-phosphate + Beta-D-Glucose | cytosol | - | k79_79_2 | -
ATP D-glucose 6-phosphotransferase | ATP + Beta-D-Glucose => ADP + Beta D glucose 6 phosphate + H+ | cytosol | - | k79_50_95 | -
Arbutin 6-phosphate glucohydrolase | Arbutin 6-phosphate + H2O => Beta D glucose 6 phosphate + Hydroquinone | cytosol | - | k79_60_105 | -
N-acetyl-D-mannosamine kinase | N-Acetyl-D-mannosamine + ATP => N-Acetyl-D-mannosamine 6-phosphate + ADP + H+ | cytosol | - | k79_116_17 | -
Aldose 1-epimerase | Alpha D-glucose <=> D-Glucose | cytosol | 5.1.3.3 | k79_51_52 | -
Hexokinase (D-glucose:ATP) | ATP + D-Glucose => ADP + D-Glucose 6-phosphate + H+ | cytosol | - | k79_50_95 | -
Hexokinase (D-fructose:ATP) | ATP + D-Fructose => ADP + D-Fructose 6-phosphate + H+ | cytosol | - | k79_29_47 | -
Phosphoglycolate phosphatase | 2-Phosphoglycolate + H2O => Glycolate + Phosphate | cytosol | - | k79_2_13 | -
Ribokinase reversible | ATP + D-Ribose => ADP + Alpha-D-Ribose 5-phosphate + H+ | cytosol | - | k79_97_15 | -
Tagatose-6-phosphate kinase | ATP + D-Tagatose 6-phosphate => ADP + D-Tagatose 1,6-biphosphate + H+ | cytosol | - | k79_118_29 | -

Subsystem: Carbohydrate Metabolism